Metabolic pathways - Chamaesiphon minutus (part 5 of 7)
KEGG pathway cmp01100
Organism: Chamaesiphon minutus (Prokaryotes > Bacteria > Cyanobacteriota > Chamaesiphon)
The steps and any description are KEGG's general ones. This genome's genes are matched to them by orthology.

[Further reactions]
* Acetate <=> Acetyl phosphate. ATP + Acetate <=> ADP + Acetyl phosphate (R00315, EC 2.7.2.1). Catalysed by acetate kinase: Cha6605_5169.
* Acetate <=> Acetyl-CoA. ATP + Acetate + CoA <=> AMP + Diphosphate + Acetyl-CoA (R00235, EC 6.2.1.1). Catalysed by acetyl-CoA synthetase: Cha6605_2842.
* 5,10-Methylenetetrahydrofolate <=> 5-Methyltetrahydrofolate. 5-Methyltetrahydrofolate + NAD+ <=> 5,10-Methylenetetrahydrofolate + NADH + H+ (R07168, EC 1.5.1.54). Catalysed by methylenetetrahydrofolate reductase (NADH): Cha6605_4362.
* 3-Amino-2-oxopropyl phosphate <=> Pyridoxine phosphate. 3-Amino-2-oxopropyl phosphate + 1-Deoxy-D-xylulose 5-phosphate <=> Pyridoxine phosphate + Orthophosphate + 2 H2O (R05838, EC 2.6.99.2). Catalysed by pyridoxine 5-phosphate synthase: Cha6605_5255.
* Pyridoxine phosphate <=> Pyridoxal phosphate. Pyridoxine phosphate + Oxygen <=> Hydrogen peroxide + Pyridoxal phosphate (R00278, EC 1.4.3.5). Catalysed by pyridoxamine 5'-phosphate oxidase: Cha6605_3766, Cha6605_5309.
* 2-Dehydro-3-deoxy-6-phospho-D-gluconate <=> D-Glyceraldehyde 3-phosphate + Pyruvate (R05605, EC 4.1.2.14). Catalysed by 2-dehydro-3-deoxyphosphogluconate aldolase / (4S)-4-hydroxy-2-oxoglutarate aldolase: Cha6605_3311.
* Thiamin monophosphate <=> Thiamine. Thiamin monophosphate + H2O <=> Thiamine + Orthophosphate (R02135, EC 3.1.3.100). Catalysed by ribosome biogenesis GTPase / thiamine phosphate phosphatase: Cha6605_2988.
* 2-trans,6-trans-Farnesal <=> Farnesoic acid. 2-trans,6-trans-Farnesal + NAD+ + H2O <=> Farnesoic acid + NADH + H+ (R08146, EC 1.2.1.3). Catalysed by aldehyde dehydrogenase (NAD+): Cha6605_3084.
* 3-Ureidopropionate <=> beta-Alanine. 3-Ureidopropionate + H2O <=> beta-Alanine + CO2 + Ammonia (R00905, EC 3.5.1.6). Catalysed by beta-ureidopropionase / N-carbamoyl-L-amino-acid hydrolase: Cha6605_0871.
* (R)-3-Ureidoisobutyrate <=> (R)-3-Amino-2-methylpropanoate. (R)-3-Ureidoisobutyrate + H2O <=> (R)-3-Amino-2-methylpropanoate + CO2 + Ammonia (R04666, EC 3.5.1.6). Catalysed by beta-ureidopropionase / N-carbamoyl-L-amino-acid hydrolase: Cha6605_0871.
* 5-Amino-6-(1-D-ribitylamino)uracil <=> 5-Amino-5-(4-hydroxybenzyl)-6-(D-ribitylimino)-5,6-dihydrouracil. 5-Amino-6-(1-D-ribitylamino)uracil + L-Tyrosine + S-Adenosyl-L-methionine <=> 5-Amino-5-(4-hydroxybenzyl)-6-(D-ribitylimino)-5,6-dihydrouracil + Iminoglycine + L-Methionine + 5'-Deoxyadenosine (R12161, EC 2.5.1.147). Catalysed by 5-amino-6-(D-ribitylamino)uracil---L-tyrosine 4-hydroxyphenyl transferase: Cha6605_0213.
* 5-Amino-5-(4-hydroxybenzyl)-6-(D-ribitylimino)-5,6-dihydrouracil <=> 7,8-Didemethyl-8-hydroxy-5-deazariboflavin. 5-Amino-5-(4-hydroxybenzyl)-6-(D-ribitylimino)-5,6-dihydrouracil + S-Adenosyl-L-methionine <=> 7,8-Didemethyl-8-hydroxy-5-deazariboflavin + Ammonia + L-Methionine + 5'-Deoxyadenosine (R12162, EC 4.3.1.32). Catalysed by 7,8-didemethyl-8-hydroxy-5-deazariboflavin synthase: Cha6605_3166.
* L-Threonine <=> 2-Oxobutanoate. L-Threonine <=> 2-Oxobutanoate + Ammonia (R00996, EC 4.3.1.19). Catalysed by threonine dehydratase: Cha6605_4272.
* S-Adenosyl-L-homocysteine <=> S-Ribosyl-L-homocysteine. S-Adenosyl-L-homocysteine + H2O <=> S-Ribosyl-L-homocysteine + Adenine (R00194, EC 3.2.2.9). Catalysed by adenosylhomocysteine nucleosidase: Cha6605_6194.
* 7,8-Dihydroneopterin 3'-triphosphate <=> 6-Pyruvoyltetrahydropterin. 7,8-Dihydroneopterin 3'-triphosphate <=> 6-Pyruvoyltetrahydropterin + Triphosphate (R04286, EC 4.2.3.12). Catalysed by 6-pyruvoyltetrahydropterin/6-carboxytetrahydropterin synthase: Cha6605_5428.
* (2R)-O-Phospho-3-sulfolactate <=> (2R)-3-Sulfolactate. (2R)-O-Phospho-3-sulfolactate + H2O <=> (2R)-3-Sulfolactate + Orthophosphate (R05789, EC 3.1.3.71). Catalysed by 2-phosphosulfolactate phosphatase: Cha6605_4947.
* L-Tyrosine <=> 3-(4-Hydroxyphenyl)pyruvate. L-Tyrosine + 2-Oxoglutarate <=> 3-(4-Hydroxyphenyl)pyruvate + L-Glutamate (R00734, EC 2.6.1.1, 2.6.1.9). Catalysed by aspartate aminotransferase: Cha6605_0125; histidinol-phosphate aminotransferase: Cha6605_4010.
* 3-(4-Hydroxyphenyl)pyruvate <=> Homogentisate. 3-(4-Hydroxyphenyl)pyruvate + Oxygen <=> Homogentisate + CO2 (R02521, EC 1.13.11.27). Catalysed by 4-hydroxyphenylpyruvate dioxygenase: Cha6605_5218.
* L-Serine <=> Pyruvate. L-Serine <=> Pyruvate + Ammonia (R00220, EC 4.3.1.19). Catalysed by threonine dehydratase: Cha6605_4272.
* 3-Aminopropanal <=> beta-Alanine. 3-Aminopropanal + NAD+ + H2O <=> beta-Alanine + NADH + H+ (R00904, EC 1.2.1.3). Catalysed by aldehyde dehydrogenase (NAD+): Cha6605_3084.
* 8-Amino-7-(carboxyamino)nonanoate <=> Dethiobiotin. 8-Amino-7-(carboxyamino)nonanoate + ATP <=> Dethiobiotin + ADP + Orthophosphate (R12934, EC 6.3.3.3). Catalysed by dethiobiotin synthetase: Cha6605_3358.
* L-Histidine <=> Hercynine. L-Histidine + 3 S-Adenosyl-L-methionine + H+ <=> Hercynine + 3 S-Adenosyl-L-homocysteine (R01169, EC 2.1.1.44). Catalysed by L-histidine Nalpha-methyltransferase: Cha6605_0183, Cha6605_0924, Cha6605_6115.
* Decaprenol phosphate + UDP-N-acetyl-D-glucosamine <=> GlcNAc-pyrophosphoryldecaprenol. UDP-N-acetyl-D-glucosamine + Decaprenol phosphate <=> UMP + GlcNAc-pyrophosphoryldecaprenol (R12075, EC 2.7.8.35). Catalysed by UDP-GlcNAc:undecaprenyl-phosphate/decaprenyl-phosphate GlcNAc-1-phosphate transferase: Cha6605_4638.
* 1D-myo-Inositol 3-phosphate <=> myo-Inositol. 1D-myo-Inositol 3-phosphate + H2O <=> myo-Inositol + Orthophosphate (R01187, EC 3.1.3.25). Catalysed by myo-inositol-1(or 4)-monophosphatase: Cha6605_4175, Cha6605_4417.
* UDP-alpha-D-galactose <=> UDP-glucose. UDP-glucose <=> UDP-alpha-D-galactose (R00291, EC 5.1.3.2). Catalysed by UDP-glucose 4-epimerase: Cha6605_3764, Cha6605_4695.
* 2,5-Dioxopentanoate <=> 2-Oxoglutarate. 2,5-Dioxopentanoate + NADP+ + H2O <=> 2-Oxoglutarate + NADPH + H+ (R00264, EC 1.2.1.3). Catalysed by aldehyde dehydrogenase (NAD+): Cha6605_3084.
* (S)-1-Pyrroline-5-carboxylate <=> L-Proline. L-Proline + NAD+ <=> (S)-1-Pyrroline-5-carboxylate + NADH + H+ (R01248, EC 1.5.1.2). Catalysed by pyrroline-5-carboxylate reductase: Cha6605_5517.
* 4-Amino-5-hydroxymethyl-2-methylpyrimidine diphosphate + 4-Methyl-5-(2-phosphooxyethyl)thiazole <=> Thiamin monophosphate. 4-Amino-5-hydroxymethyl-2-methylpyrimidine diphosphate + 4-Methyl-5-(2-phosphooxyethyl)thiazole <=> Diphosphate + Thiamin monophosphate (R03223, EC 2.5.1.3). Catalysed by thiamine-phosphate pyrophosphorylase: Cha6605_2895.
* delta-Carotene <=> alpha-Carotene (R06962, EC 5.5.1.19). Catalysed by lycopene beta-cyclase: Cha6605_0728.
* beta-Carotene <=> Echinenone. beta-Carotene + 2 Reduced acceptor + 2 Oxygen <=> Echinenone + 2 Acceptor + 3 H2O (R05345, EC 1.14.99.63). Catalysed by beta-carotene/zeaxanthin 4-ketolase: Cha6605_0315, Cha6605_4514, Cha6605_5744.
* Echinenone <=> Canthaxanthin. Echinenone + 2 Reduced acceptor + 2 Oxygen <=> Canthaxanthin + 2 Acceptor + 3 H2O (R07563, EC 1.14.99.63). Catalysed by beta-carotene/zeaxanthin 4-ketolase: Cha6605_0315, Cha6605_4514, Cha6605_5744.
* 1,6-Anhydro-N-acetyl-beta-muramate <=> N-Acetylmuramic acid 6-phosphate. ATP + 1,6-Anhydro-N-acetyl-beta-muramate + H2O <=> ADP + N-Acetylmuramic acid 6-phosphate (R12755, EC 2.7.1.170). Catalysed by anhydro-N-acetylmuramic acid kinase: Cha6605_3722.
* 3-Phospho-D-glycerate <=> 3-Phosphonooxypyruvate. 3-Phospho-D-glycerate + NAD+ <=> 3-Phosphonooxypyruvate + NADH + H+ (R01513, EC 1.1.1.95). Catalysed by D-3-phosphoglycerate dehydrogenase / 2-oxoglutarate reductase: Cha6605_3556.
* Succinate semialdehyde <=> Succinate. Succinate semialdehyde + NAD+ + H2O <=> Succinate + NADH + H+ (R00713, EC 1.2.1.16). Catalysed by succinate-semialdehyde dehydrogenase / glutarate-semialdehyde dehydrogenase: Cha6605_0682.
* Succinate semialdehyde <=> Succinate. Succinate semialdehyde + NADP+ + H2O <=> Succinate + NADPH + H+ (R00714, EC 1.2.1.16, 1.2.1.79). Catalysed by succinate-semialdehyde dehydrogenase / glutarate-semialdehyde dehydrogenase: Cha6605_0682.
* L-Arogenate <=> L-Tyrosine. L-Arogenate + NADP+ <=> L-Tyrosine + CO2 + NADPH + H+ (R00733, EC 1.3.1.78). Catalysed by arogenate dehydrogenase (NADP+): Cha6605_5283.
* alpha-D-Glucose 6-phosphate <=> D-Glucose 1-phosphate. D-Glucose 1-phosphate <=> alpha-D-Glucose 6-phosphate (R00959, EC 5.4.2.2). Catalysed by phosphoglucomutase: Cha6605_1279.
* Phosphatidate <=> CDP-diacylglycerol. CTP + Phosphatidate <=> Diphosphate + CDP-diacylglycerol (R01799, EC 2.7.7.41). Catalysed by phosphatidate cytidylyltransferase: Cha6605_0744.
* L-Arogenate <=> L-Phenylalanine. L-Arogenate <=> L-Phenylalanine + H2O + CO2 (R00691, EC 4.2.1.51). Catalysed by prephenate dehydratase: Cha6605_3798.
* UDP-glucose <=> UDP-6-sulfoquinovose. UDP-glucose + Sulfite <=> UDP-6-sulfoquinovose + H2O (R05775, EC 3.13.1.1). Catalysed by UDP-sulfoquinovose synthase: Cha6605_3768.
* N-Acylsphingosine <=> Glucosylceramide. UDP-glucose + N-Acylsphingosine <=> UDP + Glucosylceramide (R01497, EC 2.4.1.80). Catalysed by ceramide glucosyltransferase: Cha6605_0070.
* gamma-L-Glutamyl-L-cysteine <=> Glutathione. ATP + gamma-L-Glutamyl-L-cysteine + Glycine <=> ADP + Orthophosphate + Glutathione (R00497, EC 6.3.2.3). Catalysed by glutathione synthase: Cha6605_3100.
* 2-Methyl-6-solanyl-1,4-benzoquinol <=> Plastoquinol-9. S-Adenosyl-L-methionine + 2-Methyl-6-solanyl-1,4-benzoquinol <=> S-Adenosyl-L-homocysteine + Plastoquinol-9 (R10709, EC 2.1.1.295). Catalysed by MPBQ/MSBQ methyltransferase: Cha6605_4756.
* GDP-4-dehydro-6-deoxy-D-mannose <=> GDP-L-fucose. GDP-L-fucose + NADP+ <=> GDP-4-dehydro-6-deoxy-D-mannose + NADPH + H+ (R05692, EC 1.1.1.271). Catalysed by GDP-L-fucose synthase: Cha6605_4754.
* UDP-N-acetyl-alpha-D-glucosamine <=> UDP-N-acetyl-D-mannosamine (R00420, EC 5.1.3.14). Catalysed by UDP-N-acetylglucosamine 2-epimerase (non-hydrolysing): Cha6605_3497.
* Hexadecanoic acid <=> Palmitoyl-CoA. ATP + Hexadecanoic acid + CoA <=> AMP + Palmitoyl-CoA + Diphosphate (R01280, EC 6.2.1.3). Catalysed by long-chain-fatty-acid---CoA ligase: Cha6605_3072.
* Ubiquinone + NADH + H+ => Ubiquinol + NAD+. Ubiquinone + NADH + H+ + 4 H+ <=> Ubiquinol + NAD+ + 4 H+ (R11945, EC 7.1.1.2). Catalysed by NAD(P)H-quinone oxidoreductase subunit 1: Cha6605_0551; NAD(P)H-quinone oxidoreductase subunit 2: Cha6605_5359; NAD(P)H-quinone oxidoreductase subunit 3: Cha6605_0404; NAD(P)H-quinone oxidoreductase subunit 4: Cha6605_0458, Cha6605_4347, Cha6605_4550, Cha6605_4830; NAD(P)H-quinone oxidoreductase subunit 4L: Cha6605_0554; NAD(P)H-quinone oxidoreductase subunit 5: Cha6605_0460, Cha6605_4013, Cha6605_4348; NAD(P)H-quinone oxidoreductase subunit 6: Cha6605_0553; NAD(P)H-quinone oxidoreductase subunit H: Cha6605_2806, Cha6605_3745; NAD(P)H-quinone oxidoreductase subunit I: Cha6605_0552; NAD(P)H-quinone oxidoreductase subunit J: Cha6605_0406; NAD(P)H-quinone oxidoreductase subunit K: Cha6605_0405; NAD(P)H-quinone oxidoreductase subunit L: Cha6605_0475; NAD(P)H-quinone oxidoreductase subunit M: Cha6605_4828; NAD(P)H-quinone oxidoreductase subunit N: Cha6605_5760.
* D-Ribose 5-phosphate <=> 5-Phospho-alpha-D-ribose 1-diphosphate. ATP + D-Ribose 5-phosphate <=> AMP + 5-Phospho-alpha-D-ribose 1-diphosphate (R01049, EC 2.7.6.1). Catalysed by ribose-phosphate pyrophosphokinase: Cha6605_5502.
* Plastoquinol + Oxidized plastocyanin => Plastoquinone + Reduced plastocyanin. Plastoquinol + 2 Oxidized plastocyanin + 2 H+ <=> Plastoquinone + 2 Reduced plastocyanin + 4 H+ (R03817, EC 7.1.1.6). Catalysed by cytochrome b6-f complex iron-sulfur subunit: Cha6605_0174, Cha6605_0479, Cha6605_1594, Cha6605_1789, Cha6605_2993.
* Plastoquinone + H2O => Plastoquinol + Oxygen. 2 H2O + 2 Plastoquinone + 4 hn <=> Oxygen + 2 Plastoquinol (R09503, EC 1.10.3.9). Catalysed by photosystem II P680 reaction center D1 protein: Cha6605_4162, Cha6605_4379, Cha6605_5282; photosystem II P680 reaction center D2 protein: Cha6605_3640.
* Reduced plastocyanin + Oxidized ferredoxin => Oxidized plastocyanin + Reduced ferredoxin. Reduced plastocyanin + Oxidized ferredoxin + hn <=> Oxidized plastocyanin + Reduced ferredoxin (R09542, EC 1.97.1.12). Catalysed by photosystem I P700 chlorophyll a apoprotein A1: Cha6605_2950; photosystem I P700 chlorophyll a apoprotein A2: Cha6605_2949; photosystem I iron-sulfur center: Cha6605_3432.
* 2-Oxoadipate <=> Glutaryl-CoA. 2-Oxoadipate + CoA + NAD+ <=> Glutaryl-CoA + CO2 + NADH + H+ (R01933, EC 1.2.1.-). Catalysed by dihydrolipoyl dehydrogenase: Cha6605_5068.
* Malonyl-[acyl-carrier protein] + Hexadecanoyl-[acp] <=> 3-Oxostearoyl-[acp]. Hexadecanoyl-[acp] + Malonyl-[acyl-carrier protein] <=> 3-Oxostearoyl-[acp] + Acyl-carrier protein + CO2 (R07762, EC 2.3.1.179). Catalysed by 3-oxoacyl-[acyl-carrier-protein] synthase II: Cha6605_0003, Cha6605_0827.
* 3-Oxostearoyl-[acp] <=> (3R)-3-Hydroxyoctadecanoyl-[acyl-carrier protein]. 3-Oxostearoyl-[acp] + NADPH + H+ <=> (3R)-3-Hydroxyoctadecanoyl-[acyl-carrier protein] + NADP+ (R07763, EC 1.1.1.100). Catalysed by 3-oxoacyl-[acyl-carrier protein] reductase: Cha6605_0542, Cha6605_4572.
* (3R)-3-Hydroxyoctadecanoyl-[acyl-carrier protein] <=> (2E)-Octadecenoyl-[acp]. (3R)-3-Hydroxyoctadecanoyl-[acyl-carrier protein] <=> (2E)-Octadecenoyl-[acp] + H2O (R07764, EC 2.3.1.-, 4.2.1.-). Catalysed by 3-hydroxyacyl-[acyl-carrier-protein] dehydratase: Cha6605_3565.
* (2E)-Octadecenoyl-[acp] <=> Octadecanoyl-[acyl-carrier protein]. (2E)-Octadecenoyl-[acp] + NADH + H+ <=> Octadecanoyl-[acyl-carrier protein] + NAD+ (R07765, EC 1.3.1.9). Catalysed by enoyl-[acyl-carrier protein] reductase I: Cha6605_0330.
* Octanoic acid <=> [Lipoyl-carrier protein E2]-N6-octanoyl-L-lysine. ATP + Octanoic acid + Lipoyl-carrier protein E2 <=> [Lipoyl-carrier protein E2]-N6-octanoyl-L-lysine + AMP + Diphosphate (R12429, EC 6.3.1.20). Catalysed by lipoate---protein ligase: Cha6605_2918.
* Retinol <=> Retinal. Retinol + NAD+ <=> Retinal + NADH + H+ (R02124, EC 1.1.1.1). Catalysed by S-(hydroxymethyl)glutathione dehydrogenase / alcohol dehydrogenase: Cha6605_4900.
* Zeaxanthin <=> Adonixanthin. Zeaxanthin + 2 Reduced acceptor + 2 Oxygen <=> Adonixanthin + 2 Acceptor + 3 H2O (R07571, EC 1.14.99.64). Catalysed by beta-carotene/zeaxanthin 4-ketolase: Cha6605_0315, Cha6605_4514, Cha6605_5744.
* Adonixanthin <=> Astaxanthin. Adonixanthin + 2 Reduced acceptor + 2 Oxygen <=> Astaxanthin + 2 Acceptor + 3 H2O (R07573, EC 1.14.99.64). Catalysed by beta-carotene/zeaxanthin 4-ketolase: Cha6605_0315, Cha6605_4514, Cha6605_5744.
* CoA <=> Acyl-carrier protein. CoA + Apo-[acyl-carrier protein] <=> Adenosine 3',5'-bisphosphate + Acyl-carrier protein (R01625, EC 2.7.8.-). Catalysed by 4'-phosphopantetheinyl transferase: Cha6605_5795.
* Acyl-carrier protein <=> Pantetheine 4'-phosphate. Acyl-carrier protein + H2O <=> Pantetheine 4'-phosphate + Apo-[acyl-carrier protein] (R01623, EC 3.1.4.14). Catalysed by acyl carrier protein phosphodiesterase: Cha6605_0109.
* Methylmalonate <=> (R)-Methylmalonyl-CoA. Methylmalonate + CoA + ATP <=> (R)-Methylmalonyl-CoA + AMP + Diphosphate (R03383, EC 6.2.1.-). Catalysed by malonyl-CoA/methylmalonyl-CoA synthetase: Cha6605_1276.
* 2,5-Dichloro-4-oxohex-2-enedioate <=> 2,5-Dichloro-carboxymethylenebut-2-en-4-olide. 2,5-Dichloro-carboxymethylenebut-2-en-4-olide + H2O <=> 2,5-Dichloro-4-oxohex-2-enedioate (R06835, EC 3.1.1.45). Catalysed by carboxymethylenebutenolidase: Cha6605_0190, Cha6605_1546, Cha6605_3457.
* Fumarate <=> L-Aspartate. L-Aspartate <=> Fumarate + Ammonia (R00490, EC 4.3.1.1). Catalysed by aspartate ammonia-lyase: Cha6605_4161.
* L-Glutamate <=> L-Glutamine. L-Glutamine + H2O <=> L-Glutamate + Ammonia (R00256, EC 3.5.1.2, 6.3.5.5). Catalysed by glutaminase: Cha6605_2149; carbamoyl-phosphate synthase large subunit: Cha6605_0253, Cha6605_1874, Cha6605_1927, Cha6605_4744; carbamoyl-phosphate synthase small subunit: Cha6605_5630; phosphoribosylformylglycinamidine synthase subunit PurQ / glutaminase: Cha6605_4641.
* L-Glutamate <=> D-Glutamate (R00260, EC 5.1.1.3). Catalysed by glutamate racemase: Cha6605_4131.
* 2-Oxoglutarate <=> L-Glutamate. 2 L-Glutamate + NADP+ <=> L-Glutamine + 2-Oxoglutarate + NADPH + H+ (R00114, EC 1.4.1.13). Catalysed by glutamate synthase (NADPH) small chain: Cha6605_4942.
* L-Glutamate <=> (S)-1-Pyrroline-5-carboxylate. (S)-1-Pyrroline-5-carboxylate + NAD+ + 2 H2O <=> L-Glutamate + NADH + H+ (R00707, EC 1.2.1.88). Catalysed by RHH-type transcriptional regulator, proline utilization regulon repressor / proline dehydrogenase / delta 1-pyrroline-5-carboxylate dehydrogenase: Cha6605_5097.
* (4R)-4-Hydroxy-2-oxoglutarate <=> L-erythro-4-Hydroxyglutamate. L-erythro-4-Hydroxyglutamate + 2-Oxoglutarate <=> (4R)-4-Hydroxy-2-oxoglutarate + L-Glutamate (R05052, EC 2.6.1.1). Catalysed by aspartate aminotransferase: Cha6605_0125.
* L-erythro-4-Hydroxyglutamate <=> L-1-Pyrroline-3-hydroxy-5-carboxylate. L-1-Pyrroline-3-hydroxy-5-carboxylate + NAD+ + 2 H2O <=> L-erythro-4-Hydroxyglutamate + NADH + H+ (R04444, EC 1.2.1.88). Catalysed by RHH-type transcriptional regulator, proline utilization regulon repressor / proline dehydrogenase / delta 1-pyrroline-5-carboxylate dehydrogenase: Cha6605_5097.
* L-erythro-4-Hydroxyglutamate <=> L-1-Pyrroline-3-hydroxy-5-carboxylate. L-1-Pyrroline-3-hydroxy-5-carboxylate + NADP+ + 2 H2O <=> L-erythro-4-Hydroxyglutamate + NADPH + H+ (R04445, EC 1.2.1.88). Catalysed by RHH-type transcriptional regulator, proline utilization regulon repressor / proline dehydrogenase / delta 1-pyrroline-5-carboxylate dehydrogenase: Cha6605_5097.
* L-erythro-4-Hydroxyglutamate <=> L-4-Hydroxyglutamate semialdehyde. L-erythro-4-Hydroxyglutamate + NADH + H+ <=> L-4-Hydroxyglutamate semialdehyde + NAD+ + H2O (R05051, EC 1.2.1.88). Catalysed by RHH-type transcriptional regulator, proline utilization regulon repressor / proline dehydrogenase / delta 1-pyrroline-5-carboxylate dehydrogenase: Cha6605_5097.
* Glyoxylate <=> Glycolate. Glycolate + Acceptor <=> Glyoxylate + Reduced acceptor (R00476, EC 1.1.99.14). Catalysed by glycolate dehydrogenase FAD-linked subunit: Cha6605_2772; glycolate dehydrogenase FAD-binding subunit: Cha6605_5316; glycolate dehydrogenase iron-sulfur subunit: Cha6605_3970.
* L-Serine + Glyoxylate <=> Glycine + Hydroxypyruvate. L-Serine + Pyruvate <=> Hydroxypyruvate + L-Alanine (R00585, EC 2.6.1.51). Catalysed by alanine-glyoxylate transaminase / serine-glyoxylate transaminase / serine-pyruvate transaminase: Cha6605_5618.
* alpha-Aminopropiononitrile <=> Alanine. alpha-Aminopropiononitrile + 2 H2O <=> Alanine + Ammonia (R03542, EC 3.5.5.1). Catalysed by nitrilase: Cha6605_2399.
* gamma-Amino-gamma-cyanobutanoate <=> Glutamate. gamma-Amino-gamma-cyanobutanoate + 2 H2O <=> Glutamate + Ammonia (R01887, EC 3.5.5.1). Catalysed by nitrilase: Cha6605_2399.
* L-Aspartate <=> N-Acetyl-L-aspartate. N-Acetyl-L-aspartate + H2O <=> Acetate + L-Aspartate (R00488, EC 3.5.1.15). Catalysed by aspartoacylase: Cha6605_0349.
* Acetate <=> Acetyl adenylate. ATP + Acetate <=> Diphosphate + Acetyl adenylate (R00316, EC 6.2.1.1). Catalysed by acetyl-CoA synthetase: Cha6605_2842.
* Acetyl adenylate <=> Acetyl-CoA. Acetyl adenylate + CoA <=> AMP + Acetyl-CoA (R00236, EC 6.2.1.1). Catalysed by acetyl-CoA synthetase: Cha6605_2842.
* Acetaldehyde <=> Acetate. Acetaldehyde + NAD+ + H2O <=> Acetate + NADH + H+ (R00710, EC 1.2.1.3). Catalysed by aldehyde dehydrogenase (NAD+): Cha6605_3084.
* Pyruvate <=> Acetyl-CoA. Pyruvate + CoA + NAD+ <=> Acetyl-CoA + CO2 + NADH + H+ (R00209, EC 1.2.1.104). Catalysed by pyruvate dehydrogenase E1 component subunit alpha: Cha6605_3355; pyruvate dehydrogenase E1 component subunit beta: Cha6605_3966; dihydrolipoyl dehydrogenase: Cha6605_5068; pyruvate dehydrogenase E2 component (dihydrolipoyllysine-residue acetyltransferase): Cha6605_3070.
* Pyruvate <=> (R)-Lactate. (R)-Lactate + NAD+ <=> Pyruvate + NADH + H+ (R00704, EC 1.1.1.28). Catalysed by D-lactate dehydrogenase: Cha6605_0587, Cha6605_1126.
* L-Cysteate <=> 3-Sulfopyruvate. L-Cysteate + 2-Oxoglutarate <=> 3-Sulfopyruvate + L-Glutamate (R02433, EC 2.6.1.1). Catalysed by aspartate aminotransferase: Cha6605_0125.
* D-Alanine <=> D-Alanyl-D-alanine. ATP + 2 D-Alanine <=> ADP + Orthophosphate + D-Alanyl-D-alanine (R01150, EC 6.3.2.4). Catalysed by D-alanine-D-alanine ligase: Cha6605_2823, Cha6605_3728.
* Pyruvate <=> Mercaptopyruvate. Mercaptopyruvate + Thioredoxin <=> Hydrogen sulfide + Pyruvate + Thioredoxin disulfide (R03105, EC 2.8.1.2). Catalysed by thiosulfate/3-mercaptopyruvate sulfurtransferase: Cha6605_3150, Cha6605_5753.
* 3-Sulfinylpyruvate <=> 3-Sulfino-L-alanine. 3-Sulfino-L-alanine + 2-Oxoglutarate <=> 3-Sulfinylpyruvate + L-Glutamate (R02619, EC 2.6.1.1). Catalysed by aspartate aminotransferase: Cha6605_0125.
* L-Cysteine + [Enzyme]-cysteine <=> [Enzyme]-S-sulfanylcysteine. [Enzyme]-cysteine + L-Cysteine <=> [Enzyme]-S-sulfanylcysteine + L-Alanine (R07460, EC 2.8.1.7). Catalysed by cysteine desulfurase: Cha6605_3791, Cha6605_5178.
* Mercaptopyruvate <=> L-Cysteine. L-Cysteine + 2-Oxoglutarate <=> Mercaptopyruvate + Glutamate (R00896, EC 2.6.1.1). Catalysed by aspartate aminotransferase: Cha6605_0125.
* Phosphoenolpyruvate <=> Pyruvate. Nucleoside triphosphate + Pyruvate <=> NDP + Phosphoenolpyruvate (R02320, EC 2.7.1.40). Catalysed by pyruvate kinase: Cha6605_1128, Cha6605_3975.
* Oxaloacetate <=> L-Aspartate. L-Aspartate + H2O + Oxygen <=> Oxaloacetate + Ammonia + Hydrogen peroxide (R00357, EC 1.4.3.16). Catalysed by L-aspartate oxidase: Cha6605_3770.
* 2-Oxoglutarate <=> Succinyl-CoA. 2-Oxoglutarate + CoA + NAD+ <=> Succinyl-CoA + CO2 + NADH + H+ (R08549, EC 1.2.1.105). Catalysed by dihydrolipoyl dehydrogenase: Cha6605_5068.
* D-Glutamate <=> D-Glutamine. D-Glutamine + H2O <=> D-Glutamate + Ammonia (R01579, EC 3.5.1.2). Catalysed by glutaminase: Cha6605_2149; phosphoribosylformylglycinamidine synthase subunit PurQ / glutaminase: Cha6605_4641.
* (S)-3-Hydroxyisobutyrate <=> (S)-Methylmalonate semialdehyde. (S)-3-Hydroxyisobutyrate + NAD+ <=> (S)-Methylmalonate semialdehyde + NADH + H+ (R05066, EC 1.1.1.31). Catalysed by 3-hydroxyisobutyrate dehydrogenase: Cha6605_6205.
* (S)-Methylmalonate semialdehyde <=> Methylmalonate. (S)-Methylmalonate semialdehyde + NAD+ + H2O <=> Methylmalonate + NADH + H+ (R03869, EC 1.2.1.3). Catalysed by aldehyde dehydrogenase (NAD+): Cha6605_3084.
* Phenylpyruvate <=> 2-Hydroxyphenylacetate. Phenylpyruvate + Oxygen <=> 2-Hydroxyphenylacetate + CO2 (R01372, EC 1.13.11.27). Catalysed by 4-hydroxyphenylpyruvate dioxygenase: Cha6605_5218.
* Phenylpyruvate <=> 2-Hydroxy-3-phenylpropenoate (R01378, EC 5.3.2.1). Catalysed by phenylpyruvate tautomerase: Cha6605_1431.
* 2-Phenylacetamide <=> Phenylacetic acid. 2-Phenylacetamide + H2O <=> Phenylacetic acid + Ammonia (R02540, EC 3.5.1.4). Catalysed by amidase: Cha6605_0401, Cha6605_5914.
* L-Phenylalanine <=> 2-Phenylacetamide. L-Phenylalanine + Oxygen <=> 2-Phenylacetamide + CO2 (R00698, EC 1.11.1.21). Catalysed by catalase-peroxidase: Cha6605_1550.
* 3-(4-Hydroxyphenyl)pyruvate <=> 2-Hydroxy-3-(4-hydroxyphenyl)propenoate (R03342, EC 5.3.2.1). Catalysed by phenylpyruvate tautomerase: Cha6605_1431.
* Mandelonitrile <=> Prunasin. Prunasin + H2O <=> Mandelonitrile + D-Glucose (R02558, EC 3.2.1.21). Catalysed by beta-glucosidase: Cha6605_0231.
* Prunasin <=> Amygdalin. Prunasin + D-Glucose <=> Amygdalin + H2O (R02985, EC 3.2.1.21). Catalysed by beta-glucosidase: Cha6605_0231.
* Quercetin <=> Isoquercitrin. Isoquercitrin + H2O <=> Quercetin + beta-D-Glucose (R13065, EC 3.2.1.21). Catalysed by beta-glucosidase: Cha6605_0231.
* 4-Coumaryl alcohol <=> p-Hydroxyphenyl lignin (R04007, EC 1.11.1.21). Catalysed by catalase-peroxidase: Cha6605_1550.
* Coniferyl alcohol <=> Guaiacyl lignin (R02596, EC 1.11.1.21). Catalysed by catalase-peroxidase: Cha6605_1550.
* Sinapyl alcohol <=> Syringyl lignin (R03919, EC 1.11.1.21). Catalysed by catalase-peroxidase: Cha6605_1550.
* Itaconate <=> Itaconyl-CoA. ATP + Itaconate + CoA <=> ADP + Orthophosphate + Itaconyl-CoA (R02404, EC 6.2.1.5). Catalysed by succinyl-CoA synthetase alpha subunit: Cha6605_3678; succinyl-CoA synthetase beta subunit: Cha6605_3679.
* D-Fructose 6-phosphate <=> D-Fructose 1,6-bisphosphate. Diphosphate + D-Fructose 6-phosphate <=> Orthophosphate + D-Fructose 1,6-bisphosphate (R00764, EC 2.7.1.90). Catalysed by ATP-dependent phosphofructokinase / diphosphate-dependent phosphofructokinase: Cha6605_0618.
* D-Ribulose 5-phosphate <=> D-Ribulose. ATP + D-Ribulose <=> ADP + D-Ribulose 5-phosphate (R01526, EC 2.7.1.47). Catalysed by D-ribulokinase: Cha6605_5384.
* GTP <=> Guanosine 3'-diphosphate 5'-triphosphate. ATP + GTP <=> AMP + Guanosine 3'-diphosphate 5'-triphosphate (R00429, EC 2.7.6.5). Catalysed by GTP diphosphokinase / guanosine-3',5'-bis(diphosphate) 3'-diphosphatase: Cha6605_3599, Cha6605_5768.
* Guanosine 3'-diphosphate 5'-triphosphate <=> Guanosine 3',5'-bis(diphosphate). Guanosine 3'-diphosphate 5'-triphosphate + H2O <=> Guanosine 3',5'-bis(diphosphate) + Orthophosphate (R03409, EC 3.6.1.11, 3.6.1.40). Catalysed by exopolyphosphatase / guanosine-5'-triphosphate,3'-diphosphate pyrophosphatase: Cha6605_3941.
* Guanosine 3',5'-bis(diphosphate) <=> GDP. Guanosine 3',5'-bis(diphosphate) + H2O <=> GDP + Diphosphate (R00336, EC 3.1.7.2). Catalysed by GTP diphosphokinase / guanosine-3',5'-bis(diphosphate) 3'-diphosphatase: Cha6605_3599, Cha6605_5768; guanosine-3',5'-bis(diphosphate) 3'-pyrophosphohydrolase: Cha6605_1984.
* GDP <=> GTP. GTP + Pyruvate <=> GDP + Phosphoenolpyruvate (R00430, EC 2.7.1.40). Catalysed by pyruvate kinase: Cha6605_1128, Cha6605_3975.
* GTP <=> 3',5'-Cyclic GMP. GTP <=> 3',5'-Cyclic GMP + Diphosphate (R00434, EC 4.6.1.1). Catalysed by adenylate cyclase: Cha6605_2431.
* Xanthosine 5'-phosphate <=> Xanthosine. Xanthosine 5'-phosphate + H2O <=> Xanthosine + Orthophosphate (R02719, EC 3.1.3.5). Catalysed by 5'/3'-nucleotidase: Cha6605_0310.
* GTP <=> dGTP. dGTP + Thioredoxin disulfide + H2O <=> GTP + Thioredoxin (R02020, EC 1.17.4.2). Catalysed by ribonucleotide reductase, class II: Cha6605_5310.
* dGTP <=> dGMP. dGTP + H2O <=> dGMP + Diphosphate (R01855, EC 3.6.1.-). Catalysed by XTP/dITP diphosphohydrolase: Cha6605_5551.
* dGTP <=> Deoxyguanosine. dGTP + H2O <=> Deoxyguanosine + Triphosphate (R01856, EC 3.1.5.1). Catalysed by dGTPase: Cha6605_5638.
* Deoxyguanosine <=> dGMP. dGMP + H2O <=> Deoxyguanosine + Orthophosphate (R01968, EC 3.1.3.5). Catalysed by 5'/3'-nucleotidase: Cha6605_0310.
* Dihydrofolate <=> Folate. Dihydrofolate + NAD+ <=> Folate + NADH + H+ (R02235, EC 1.5.1.3). Catalysed by dihydrofolate reductase: Cha6605_3318.
* Folate <=> Tetrahydrofolate. Tetrahydrofolate + 2 NAD+ <=> Folate + 2 NADH + 2 H+ (R00937, EC 1.5.1.3). Catalysed by dihydrofolate reductase: Cha6605_3318.
* Tetrahydrofolate <=> 10-Formyltetrahydrofolate. 10-Formyltetrahydrofolate + H2O <=> Formate + Tetrahydrofolate (R00944, EC 3.5.1.10). Catalysed by formyltetrahydrofolate deformylase: Cha6605_2926.
* Folinic acid <=> 5,10-Methenyltetrahydrofolate. ATP + Folinic acid + H+ <=> ADP + Orthophosphate + 5,10-Methenyltetrahydrofolate (R02301, EC 6.3.3.2). Catalysed by 5-formyltetrahydrofolate cyclo-ligase: Cha6605_2977.
* Tetrahydrofolate <=> 10-Formyltetrahydrofolate. L-Methionyl-tRNA + 10-Formyltetrahydrofolate <=> Tetrahydrofolate + N-Formylmethionyl-tRNA (R03940, EC 2.1.2.9). Catalysed by methionyl-tRNA formyltransferase: Cha6605_5360.
* Tetrahydrofolate <=> 5,10-Methenyltetrahydrofolate. 5'-Phosphoribosylglycinamide + 5,10-Methenyltetrahydrofolate + H2O <=> 5'-Phosphoribosyl-N-formylglycinamide + Tetrahydrofolate (R04326, EC 2.1.2.2). Catalysed by phosphoribosylglycinamide formyltransferase 1: Cha6605_5817.
* Folate <=> Tetrahydrofolate. Tetrahydrofolate + 2 NADP+ <=> Folate + 2 NADPH + 2 H+ (R00940, EC 1.5.1.3). Catalysed by dihydrofolate reductase: Cha6605_3318.
* Dihydrofolate <=> Folate. Dihydrofolate + NADP+ <=> Folate + NADPH + H+ (R02236, EC 1.5.1.3). Catalysed by dihydrofolate reductase: Cha6605_3318.
* Thiosulfate <=> Sulfite. Thiosulfate + Cyanide ion <=> Sulfite + Thiocyanate (R01931, EC 2.8.1.1). Catalysed by thiosulfate/3-mercaptopyruvate sulfurtransferase: Cha6605_3150, Cha6605_5753.
* Adenosine <=> Adenine. Adenosine + Orthophosphate <=> Adenine + alpha-D-Ribose 1-phosphate (R01561, EC 2.4.2.1). Catalysed by purine-nucleoside/S-methyl-5'-thioadenosine phosphorylase / adenosine deaminase: Cha6605_5348.
* AMP <=> Adenine. AMP + Diphosphate <=> Adenine + 5-Phospho-alpha-D-ribose 1-diphosphate (R00190, EC 2.4.2.7). Catalysed by adenine phosphoribosyltransferase: Cha6605_3519.
* P1,P4-Bis(5'-adenosyl)tetraphosphate <=> ATP. P1,P4-Bis(5'-adenosyl)tetraphosphate + H2O <=> ATP + AMP (R00184, EC 3.6.1.17). Catalysed by bis(5'-nucleosidyl)-tetraphosphatase: Cha6605_2948.
* ATP <=> 3',5'-Cyclic AMP. ATP <=> 3',5'-Cyclic AMP + Diphosphate (R00089, EC 4.6.1.1). Catalysed by adenylate cyclase: Cha6605_2431.
* 3',5'-Cyclic AMP <=> AMP. 3',5'-Cyclic AMP + H2O <=> AMP (R00191, EC 3.1.4.53). Catalysed by 3',5'-cyclic-AMP phosphodiesterase: Cha6605_5921.
* ATP <=> dATP. dATP + Thioredoxin disulfide + H2O <=> ATP + Thioredoxin (R02014, EC 1.17.4.2). Catalysed by ribonucleotide reductase, class II: Cha6605_5310.
